One subsystem of Path2Models BMID000000140856, a genome-scale metabolic model of Shewanella baltica (strain OS195): 16 reactions and 19 genes.
The model assigns no subsystems; reactions are grouped by the KEGG pathway of their KEGG reaction, so a group may be only a fragment of its pathway. Arrows are two-way because the pipeline did not curate directions.

- CoA + acetoacetyl-CoA(4-) <=> 2 acetyl-CoA(4-) in the intracellular. Acetyl-CoA:acetyl-CoA C-acetyltransferase (EC 2.3.1.16, 2.3.1.9), encoded by Sbal195_1525. KEGG R00238.
- H(+) + pyruvate + D-glyceraldehyde 3-phosphate <=> CO(2) + 1-deoxy-D-xylulose 5-phosphate(2-) in the intracellular. 1-Deoxy-D-xylulose-5-phosphate pyruvate-lyase (carboxylating) (EC 2.2.1.7), encoded by Sbal195_1382 or MetaCyc_GH6B_1419_MONOMER. KEGG R05636.
- H(+) + NADPH + 1-deoxy-D-xylulose 5-phosphate(2-) <=> 2-C-methyl-D-erythritol 4-phosphate(2-) + NADP(+) in the intracellular. 1-Deoxy-D-xylulose-5-phosphate isomeroreductase (EC 1.1.1.267), encoded by Sbal195_1487 or MetaCyc_GH6B_1527_MONOMER. KEGG R05688.
- H(+) + diphosphate(3-) + 4-CDP-2-C-methyl-D-erythritol(2-) <=> H(+) + 2-C-methyl-D-erythritol 4-phosphate(2-) + CTP(3-) in the intracellular. CTP: 2-C-Methyl-D-erythritol 4-phosphate cytidylyltransferase (EC 2.7.7.60), encoded by Sbal195_3277 or MetaCyc_GH6B_3390_MONOMER. KEGG R05633.
- Dimethylallyl diphosphate + H2O + NADP(+) <=> H(+) + NADPH + 1-hydroxy-2-methyl-2-(E)-butenyl 4-diphosphate in the intracellular. dimethyallyl diphosphate:NADP+ oxidoreductase (EC 1.17.1.2), encoded by Sbal195_1159 or MetaCyc_GH6B_1194_MONOMER. KEGG R07219.
- H(+) + 2-C-methyl-D-erythritol 2,4-cyclic diphosphate(2-) + 2 reduced ferredoxin <=> 2 oxidized ferredoxin + H2O + 1-hydroxy-2-methyl-2-(E)-butenyl 4-diphosphate in the intracellular. (E)-4-hydroxy-3-methylbut-2-en-1-yl-diphosphate:oxidized ferredoxin oxidoreductase (hydrating) (EC 1.17.7.1), encoded by Sbal195_3148 or MetaCyc_GH6B_3249_MONOMER. KEGG R08689.
- Dimethylallyl diphosphate + H2O + NAD(+) <=> H(+) + NADH(2-) + 1-hydroxy-2-methyl-2-(E)-butenyl 4-diphosphate in the intracellular. R08210 (EC 1.17.1.2), encoded by Sbal195_1159. KEGG R08210.
- H2O + NADP(+) + Isopentenyl diphosphate <=> H(+) + NADPH + 1-hydroxy-2-methyl-2-(E)-butenyl 4-diphosphate in the intracellular. isopentenyl-diphosphate:NAD(P)+ oxidoreductase (EC 1.17.1.2), encoded by Sbal195_1159 or MetaCyc_GH6B_1194_MONOMER. KEGG R05884.
- H2O + NAD(+) + Isopentenyl diphosphate <=> H(+) + NADH(2-) + 1-hydroxy-2-methyl-2-(E)-butenyl 4-diphosphate in the intracellular. isopentenyl-diphosphate:NAD+ oxidoreductase (EC 1.17.1.2), encoded by Sbal195_1159. KEGG R08209.
- H(+) + 4-CDP-2-C-methyl-D-erythritol 2-phosphate + ADP <=> 4-CDP-2-C-methyl-D-erythritol(2-) + ATP in the intracellular. ATP:4-(Cytidine 5'-diphospho)-2-C-methyl-D-erythritol 2-phosphotransferase (EC 2.7.1.148), encoded by Sbal195_3740 or MetaCyc_GH6B_3863_MONOMER. KEGG R05634.
- 4-CDP-2-C-methyl-D-erythritol 2-phosphate <=> 2-C-methyl-D-erythritol 2,4-cyclic diphosphate(2-) + CMP in the intracellular. 2-Phospho-4-(cytidine 5'-diphospho)-2-C-methyl-D-erythritol CMP-lyase (cyclizing) (EC 4.6.1.12), encoded by Sbal195_3276 or MetaCyc_GH6B_3389_MONOMER. KEGG R05637.
- Dimethylallyl diphosphate <=> Isopentenyl diphosphate in the intracellular. Isopentenyl-diphosphate delta3-delta2-isomerase (EC 5.3.3.2), no gene assigned. KEGG R01123.
- Dimethylallyl diphosphate + Isopentenyl diphosphate <=> Geranyl diphosphate + diphosphate(3-) in the intracellular. GPPSYN-RXN (EC 2.5.1.1, 2.5.1.10, 2.5.1.29), encoded by Sbal195_1383. KEGG R01658.
- Geranyl diphosphate + Isopentenyl diphosphate <=> diphosphate(3-) + Farnesyl diphosphate in the intracellular. Geranyl-diphosphate:isopentenyl-diphosphate geranyltrans-transferase (EC 2.5.1.1, 2.5.1.10, 2.5.1.29), encoded by Sbal195_1383. KEGG R02003.
- Farnesyl diphosphate + 8 Isopentenyl diphosphate <=> 8 diphosphate(3-) + Undecaprenyl diphosphate in the intracellular. (2E,6E)-farnesyl-diphosphate:isopentenyl-diphosphate cistransferase (adding 8 isopentenyl units) (EC 2.5.1.31), encoded by Sbal195_1485 or MetaCyc_GH6B_1525_MONOMER. KEGG R06447.
- Farnesyl diphosphate + 5 Isopentenyl diphosphate <=> 5 diphosphate(3-) + all-trans-Octaprenyl diphosphate in the intracellular. (2E,6E)-farnesyl-diphosphate:isopentenyl-diphosphate farnesyltranstransferase (adding 5 isopentenyl units) (EC 2.5.1.90), encoded by Sbal195_1068. KEGG R09248.

Subsystem: Terpenoid backbone biosynthesis